One subsystem of AGORA2 Klebsiella pneumoniae subsp pneumoniae KPNIH6, a genome-scale metabolic model of Klebsiella pneumoniae subsp pneumoniae KPNIH6, version 2.01: 29 reactions and 58 genes.
Reactions are grouped by the subsystem they have in other AGORA2 strains.

1. 3-hydroxycinnamate hydroxylase, EC 1.14.13.-
   3-hydroxycinnamic acid + H+ + NADH + O2 -> 2,3-dihydroxicinnamic acid + H2O + NAD+  (cytoplasm)
   Genes: KPNIH6_RS10420
   MetaNetX MNXR156

2. 2,3-dihydroxycinnamate 1,2-dioxygenase, EC 1.13.11.16
   2,3-dihydroxicinnamic acid + O2 -> H+ + 2-hydroxy-6-ketononatrienedioate  (cytoplasm)
   Genes: KPNIH6_RS10415
   MetaNetX MNXR1547

3. 2-hydroxy-6-ketononotrienedioate hydrolase, EC 3.7.1.14
   H2O + 2-hydroxy-6-ketononatrienedioate -> Fumarate + H+ + 2-Oxopent-4-enoate  (cytoplasm)
   Genes: KPNIH6_RS10410 or KPNIH6_RS01980
   MetaNetX MNXR79300

4. 2-oxopent-4-enoate hydratase, EC 4.2.1.80
   H2O + 2-Oxopent-4-enoate -> 4-Hydroxy-2-oxopentanoate  (cytoplasm)
   Genes: WP_002908598.1 or KPNIH6_RS10405
   MetaNetX MNXR69594

5. 4-hydroxy-2-oxopentanoate aldolase, EC 4.1.3.39
   4-Hydroxy-2-oxopentanoate -> Acetaldehyde + Pyruvate  (cytoplasm)
   Genes: KPNIH6_RS10395 or WP_004151836.1 or KPNIH6_RS10395 or WP_004151836.1
   MetaNetX MNXR2997

6. 3-(3-hydroxy-phenyl)propionate hydroxylase, EC 1.14.13.-
   3-(3-hydroxy-phenyl)propionate + H+ + NADH + O2 -> 3-(2,3-Dihydroxyphenyl)propanoate + H2O + NAD+  (cytoplasm)
   Genes: KPNIH6_RS10420
   MetaNetX MNXR162

7. 2,3-dihydroxypheylpropionate 1,2-dioxygenase, EC 1.13.11.16
   3-(2,3-Dihydroxyphenyl)propanoate + O2 -> H+ + 2-Hydroxy-6-oxonona-2,4-diene-1,9-dioate  (cytoplasm)
   Genes: KPNIH6_RS10415
   MetaNetX MNXR75896

8. 2-hydroxy-6-ketonona-2,4-dienedioic acid hydrolase, EC 3.7.1.-
   H2O + 2-Hydroxy-6-oxonona-2,4-diene-1,9-dioate -> H+ + 2-Oxopent-4-enoate + Succinate  (cytoplasm)
   Genes: KPNIH6_RS10410 or KPNIH6_RS01980
   MetaNetX MNXR71753

9. L-Arogenate hydro-lyase, EC 4.2.1.51
   L-Arogenate + H+ -> CO2 + H2O + L-phenylalanine  (cytoplasm)
   Genes: 1087445.3.2934_14.peg
   MetaNetX MNXR8552

10. Phenylalanine Transaminase, EC 2.6.1.1, 2.6.1.42, 2.6.1.5, 2.6.1.57, 2.6.1.58, 2.6.1.9
   2-Oxoglutarate + L-phenylalanine <-> L-glutamate + keto-phenylpyruvate  (cytoplasm)
   Genes: 1087445.3.1002_21.peg or 1087445.3.1536_16.peg or 1087445.3.1540_21.peg or 1087445.3.213_21.peg or 1087445.3.2663_21.peg or 1087445.3.2813_16.peg or 1087445.3.2910_21.peg or 1087445.3.352_21.peg or 1087445.3.5277_20.peg or 1087445.3.5305_21.peg or 1087445.3.5306_21.peg or 1087445.3.984_21.peg
   Rhea 25155; KEGG R00694; MetaNetX MNXR102631

11. L-arogenate aminotransferase
   L-Arogenate + 2-Oxoglutarate <-> L-glutamate + Prephenate  (cytoplasm)
   Genes: WP_004174227.1 or KPNIH6_RS25490

12. L-arogenate:2-oxoglutarate aminotransferase, EC 2.6.1.57
   L-Arogenate + Oxaloacetate <-> L-aspartate + Prephenate  (cytoplasm)
   Genes: 1087445.3.1002_21.peg or 1087445.3.1536_16.peg or 1087445.3.1540_21.peg or 1087445.3.213_21.peg or 1087445.3.2663_21.peg or 1087445.3.2813_16.peg or 1087445.3.2910_21.peg or 1087445.3.352_21.peg or 1087445.3.5277_20.peg or 1087445.3.5305_21.peg or 1087445.3.5306_21.peg or 1087445.3.984_21.peg
   MetaNetX MNXR8691

13. prephenate dehydratase, EC 4.2.1.51
   H+ + Prephenate -> CO2 + H2O + keto-phenylpyruvate  (cytoplasm)
   Genes: 1087445.3.2934_14.peg or 1087445.3.3019_10_13.peg
   MetaNetX MNXR4404

14. Phenylpyruvate:Oxygen Oxidoreductase (Hydroxylating, Decarboxylating), EC 1.13.11.27
   O2 + keto-phenylpyruvate -> 2-Hydroxyphenylacetate + CO2  (cytoplasm)
   Genes: WP_004151843.1 or KPNIH6_RS10460 or KPNIH6_RS10460 or WP_004151843.1
   Rhea 31110; KEGG R01372; MetaNetX MNXR103126

15. L-Phenylalanine Carboxy-Lyase, EC 4.1.1.28, 4.1.1.53
   H+ + L-phenylalanine -> CO2 + 2-phenylethanamine  (cytoplasm)
   Genes: WP_004151857.1 or KPNIH6_RS10275
   Rhea 19720; KEGG R00699; MetaNetX MNXR102650

16. L-Phenylalanine ammonia-lyase
   L-phenylalanine <-> trans-Cinnamate + Ammonium  (cytoplasm)
   Genes: KPNIH6_RS11925 or WP_002895420.1

17. 3-deoxy-D-arabino-heptulosonate 7-phosphate synthetase, EC 4.1.2.15
   D-Erythrose 4-phosphate + H2O + Phosphoenolpyruvate -> 2-Dehydro-3-deoxy-D-arabino-heptonate 7-phosphate + phosphate  (cytoplasm)
   Genes: unknown genes and (KPNIH6_RS12905 or KPNIH6_RS11785 or KPNIH6_RS10635)
   MetaNetX MNXR1486

18. 3-dehydroquinate synthase, EC 4.2.3.4
   2-Dehydro-3-deoxy-D-arabino-heptonate 7-phosphate -> 3-Dehydroquinate + phosphate  (cytoplasm)
   Genes: KPNIH6_RS18735 or WP_002920264.1
   MetaNetX MNXR1594

19. 3-dehydroquinate dehydratase, irreversible, EC 4.2.1.10
   3-Dehydroquinate -> 3-Dehydroshikimate + H2O  (cytoplasm)
   Genes: KPNIH6_RS21765 or KPNIH6_RS24720 or WP_002918732.1
   MetaNetX MNXR55233

20. shikimate dehydrogenase, EC 1.1.1.25
   3-Dehydroshikimate + H+ + NADPH <-> NADP+ + Shikimate  (cytoplasm)
   Genes: KPNIH6_RS03280 or KPNIH6_RS10450 or KPNIH6_RS22555 or KPNIH6_RS21775 or WP_002884583.1 or WP_002908801.1 or WP_002891619.1 or KPNIH6_RS14075 or WP_002919126.1 or WP_002888460.1
   MetaNetX MNXR55917

21. shikimate kinase, EC 2.7.1.71
   ATP + Shikimate -> ADP + H+ + Shikimate 5-phosphate  (cytoplasm)
   Genes: 1087445.3.1094_3.peg or 1087445.3.1832_1.peg
   MetaNetX MNXR4842

22. 3-phosphoshikimate 1-carboxyvinyltransferase, EC 2.5.1.19
   Phosphoenolpyruvate + Shikimate 5-phosphate <-> 5-O-(1-Carboxyvinyl)-3-phosphoshikimate + phosphate  (cytoplasm)
   Genes: 1087445.3.232_6.peg
   MetaNetX MNXR4464

23. chorismate synthase, EC 4.2.3.5
   5-O-(1-Carboxyvinyl)-3-phosphoshikimate -> chorismate + phosphate  (cytoplasm)
   Genes: 1087445.3.765_9.peg
   MetaNetX MNXR1160

24. chorismate mutase, EC 5.4.99.5
   chorismate -> Prephenate  (cytoplasm)
   Genes: 1087445.3.3017_10_23.peg or 1087445.3.3019_10_13.peg
   MetaNetX MNXR1159

25. Quinate:NAD+ 5-oxidoreductase
   NAD+ + Quinate <-> 3-Dehydroquinate + H+ + NADH  (cytoplasm)
   Genes: WP_002907558.1

26. Melilotate 3-monooxygenase, EC 1.14.13.4
   H+ + Melilotate + NADH + O2 -> 3-(2,3-Dihydroxyphenyl)propanoate + H2O + NAD+  (cytoplasm)
   Genes: KPNIH6_RS10420
   MetaNetX MNXR7422

27. Quinate:pyrroloquinoline-quinone 5-oxidoreductase, EC 1.1.99.25
   Pyrroloquinoline-quinone + Quinate -> 3-Dehydroquinate + Reduced pyrroloquinoline-quinone  (cytoplasm)
   Genes: KPNIH6_RS14720
   MetaNetX MNXR84091

28. Phenylacetaldehyde:NAD+ Oxidoreductase Phenylalanine Metabolism Styrene Degradation, EC 1.2.1.5
   H2O + NAD+ + phenylacetaldehyde -> 2 H+ + NADH + phenylacetate  (cytoplasm)
   Genes: WP_004151587.1 or KPNIH6_RS20285
   MetaNetX MNXR652

29. Phenylacetate Coenzyme A Ligase, EC 6.2.1.30
   ATP + CoA + phenylacetate -> AMP + phenylacetyl-CoA(4-) + Diphosphate  (cytoplasm)
   Genes: KPNIH6_RS20360
   Rhea 20959; KEGG R02539; MetaNetX MNXR102315

Genes: KPNIH6_RS10420, 1087445.3.2934_14.peg, 1087445.3.3017_10_23.peg, 1087445.3.3019_10_13.peg, 1087445.3.765_9.peg, KPNIH6_RS12905, KPNIH6_RS11785, KPNIH6_RS10635, KPNIH6_RS10415, KPNIH6_RS18735, WP_002920264.1, KPNIH6_RS21765, KPNIH6_RS24720, WP_002918732.1, KPNIH6_RS10410, KPNIH6_RS01980, KPNIH6_RS10395, WP_004151836.1, WP_004174227.1, KPNIH6_RS25490, 1087445.3.1002_21.peg, 1087445.3.1536_16.peg, 1087445.3.1540_21.peg, 1087445.3.213_21.peg, 1087445.3.2663_21.peg, 1087445.3.2813_16.peg, 1087445.3.2910_21.peg, 1087445.3.352_21.peg, 1087445.3.5277_20.peg, 1087445.3.5305_21.peg, 1087445.3.5306_21.peg, 1087445.3.984_21.peg, WP_002908598.1, KPNIH6_RS10405, KPNIH6_RS20360, WP_004151857.1, KPNIH6_RS10275, WP_004151843.1, KPNIH6_RS10460, 1087445.3.232_6.peg, KPNIH6_RS11925, WP_002895420.1, WP_002907558.1, KPNIH6_RS14720, KPNIH6_RS03280, KPNIH6_RS10450, KPNIH6_RS22555, KPNIH6_RS21775, WP_002884583.1, WP_002908801.1, WP_002891619.1, KPNIH6_RS14075, WP_002919126.1, WP_002888460.1, 1087445.3.1094_3.peg, 1087445.3.1832_1.peg, WP_004151587.1, KPNIH6_RS20285

Subsystem: Phenylalanine metabolism